OptFlux repository model iJN746: Fatty Acid Biosynthesis
Organism: Pseudomonas putida KT2440
58 reactions and 12 genes.

reaction | equation | compartment | EC | gene rule | PMID
acetyl-CoA carboxylase, reversible reaction | Acetyl-CoA + ATP + Bicarbonate <=> ADP + H+ + Malonyl-CoA + Phosphate | cytoplasm | - | PP_1607 and PP_0559 and PP_0558 and PP_1996 | -
Malonyl-CoA-ACP transacylase | acyl carrier protein + Malonyl-CoA <=> CoA + Malonyl-[acyl-carrier protein] | cytoplasm | 2.3.1.-, 2.3.1.0, 2.3.1.39 | PP_1913 | -
3-oxoacyl-[acyl-carrier-protein] synthase (n-C10:0) | H+ + Malonyl-[acyl-carrier protein] + Octanoyl-ACP (n-C8:0ACP) => 3-Oxodecanoyl-[acyl-carrier protein] + acyl carrier protein + CO2 | cytoplasm | 2.3.1.86 | PP_1916 or PP_4175 | -
3-oxoacyl-[acyl-carrier-protein] reductase (n-C10:0) | 3-Oxodecanoyl-[acyl-carrier protein] + H+ + NADPH <=> (R)-3-Hydroxydecanoyl-[acyl-carrier protein] + NADP+ | cytoplasm | 1.1.1.100, 2.3.1.-, 2.3.1.85 | PP_1914 | -
3-hydroxyacyl-[acyl-carrier-protein] dehydratase (n-C10:0) | (R)-3-Hydroxydecanoyl-[acyl-carrier protein] => H2O + trans-Dec-2-enoyl-[acyl-carrier protein] | cytoplasm | 2.3.1.-, 2.3.1.85, 2.3.1.86 | PP_4174 or PP_1602 | -
enoyl-[acyl-carrier-protein] reductase (NADPH) (n-C10:0) | H+ + NADPH + trans-Dec-2-enoyl-[acyl-carrier protein] => Decanoyl-ACP (n-C10:0ACP) + NADP+ | cytoplasm | 2.3.1.86 | - | -
3-oxoacyl-[acyl-carrier-protein] synthase (n-C12:0) | Decanoyl-ACP (n-C10:0ACP) + H+ + Malonyl-[acyl-carrier protein] => 3-Oxododecanoyl-[acyl-carrier protein] + acyl carrier protein + CO2 | cytoplasm | 2.3.1.86 | PP_1916 or PP_4175 | -
3-oxoacyl-[acyl-carrier-protein] reductase (n-C12:0) | 3-Oxododecanoyl-[acyl-carrier protein] + H+ + NADPH <=> (R)-3-Hydroxydodecanoyl-[acyl-carrier protein] + NADP+ | cytoplasm | 1.1.1.100, 2.3.1.-, 2.3.1.85 | PP_1914 | -
3-hydroxyacyl-[acyl-carrier-protein] dehydratase (n-C12:0) | (R)-3-Hydroxydodecanoyl-[acyl-carrier protein] => H2O + trans-Dodec-2-enoyl-[acyl-carrier protein] | cytoplasm | 2.3.1.-, 2.3.1.85, 2.3.1.86 | PP_4174 or PP_1602 | -
enoyl-[acyl-carrier-protein] reductase (NADPH) (n-C12:0) | H+ + NADPH + trans-Dodec-2-enoyl-[acyl-carrier protein] => Dodecanoyl-ACP (n-C12:0ACP) + NADP+ | cytoplasm | 2.3.1.86 | - | -
3-oxoacyl-[acyl-carrier-protein] synthase (n-C14:0) | Dodecanoyl-ACP (n-C12:0ACP) + H+ + Malonyl-[acyl-carrier protein] => 3-Oxotetradecanoyl-[acyl-carrier protein] + acyl carrier protein + CO2 | cytoplasm | 2.3.1.86 | PP_1916 or PP_4175 | -
3-oxoacyl-[acyl-carrier-protein] reductase (n-C14:0) | 3-Oxotetradecanoyl-[acyl-carrier protein] + H+ + NADPH <=> (R)-3-Hydroxytetradecanoyl-[acyl-carrier protein] + NADP+ | cytoplasm | 1.1.1.100, 2.3.1.-, 2.3.1.85 | PP_1914 | -
3-hydroxyacyl-[acyl-carrier-protein] dehydratase (n-C14:0) | (R)-3-Hydroxytetradecanoyl-[acyl-carrier protein] => H2O + trans-Tetradec-2-enoyl-[acyl-carrier protein] | cytoplasm | 2.3.1.-, 2.3.1.85, 2.3.1.86 | PP_4174 or PP_1602 | -
enoyl-[acyl-carrier-protein] reductase (NADPH) (n-C14:0) | H+ + NADPH + trans-Tetradec-2-enoyl-[acyl-carrier protein] => Myristoyl-ACP (n-C14:0ACP) + NADP+ | cytoplasm | 2.3.1.86 | - | -
3-oxoacyl-[acyl-carrier-protein] synthase (n-C16:0) | H+ + Malonyl-[acyl-carrier protein] + Myristoyl-ACP (n-C14:0ACP) => 3-Oxohexadecanoyl-[acyl-carrier protein] + acyl carrier protein + CO2 | cytoplasm | 2.3.1.86 | PP_1916 or PP_4175 | -
3-oxoacyl-[acyl-carrier-protein] reductase (n-C16:0) | 3-Oxohexadecanoyl-[acyl-carrier protein] + H+ + NADPH <=> R-3-hydroxypalmitoyl-[acyl-carrier protein] + NADP+ | cytoplasm | 1.1.1.100, 2.3.1.-, 2.3.1.85 | PP_1914 | -
3-hydroxyacyl-[acyl-carrier-protein] dehydratase (n-C16:0) | R-3-hydroxypalmitoyl-[acyl-carrier protein] => H2O + trans-Hexadec-2-enoyl-[acyl-carrier protein] | cytoplasm | 2.3.1.-, 2.3.1.85, 2.3.1.86 | PP_4174 or PP_1602 | -
enoyl-[acyl-carrier-protein] reductase (NADPH) (n-C16:0) | H+ + NADPH + trans-Hexadec-2-enoyl-[acyl-carrier protein] => NADP+ + Palmitoyl-ACP (n-C16:0ACP) | cytoplasm | 1.3.1.10 | - | -
3-oxoacyl-[acyl-carrier-protein] synthase (n-C18:0) | H+ + Malonyl-[acyl-carrier protein] + Palmitoyl-ACP (n-C16:0ACP) => 3-Oxooctadecanoyl-[acyl-carrier protein] + acyl carrier protein + CO2 | cytoplasm | 2.3.1.41 | PP_4175 | -
3-oxoacyl-[acyl-carrier-protein] reductase (n-C18:0) | 3-Oxooctadecanoyl-[acyl-carrier protein] + H+ + NADPH <=> (R)-3-Hydroxyoctadecanoyl-[acyl-carrier protein] + NADP+ | cytoplasm | 1.1.1.100 | PP_1914 | -
3-hydroxyacyl-[acyl-carrier-protein] dehydratase (n-C18:0) | (R)-3-Hydroxyoctadecanoyl-[acyl-carrier protein] => H2O + trans-octadec-2-enoyl-[acyl-carrier protein] | cytoplasm | 2.3.1.-, 4.2.1.-, 4.2.1.61 | PP_4174 or PP_1602 | -
enoyl-[acyl-carrier-protein] reductase (NADPH) (n-C18:0) | H+ + NADPH + trans-octadec-2-enoyl-[acyl-carrier protein] => NADP+ + Octadecanoyl-ACP (n-C18:0ACP) | cytoplasm | 1.3.1.10 | - | -
Acetyl-CoA ACP transacylase | acyl carrier protein + Acetyl-CoA <=> Acetyl-ACP + CoA | cytoplasm | 2.3.1.-, 2.3.1.179, 2.3.1.180 | PP_4175 | -
beta-ketoacyl-ACP synthase | Acetyl-ACP + H+ + Malonyl-[acyl-carrier protein] => acyl carrier protein + Acetoacetyl-ACP + CO2 | cytoplasm | 2.3.1.-, 2.3.1.179, 2.3.1.180 | PP_4175 | -
3-oxoacyl-[acyl-carrier-protein] reductase (n-C4:0) | Acetoacetyl-ACP + H+ + NADPH <=> (3R)-3-Hydroxyacyl-[acyl-carrier protein] + NADP+ | cytoplasm | 1.1.1.100 | PP_1914 | -
3-hydroxyacyl-[acyl-carrier-protein] dehydratase (n-C4:0) | (3R)-3-Hydroxyacyl-[acyl-carrier protein] => But-2-enoyl-[acyl-carrier protein] + H2O | cytoplasm | 4.2.1.58 | PP_4174 or PP_1602 | -
enoyl-[acyl-carrier-protein] reductase (NADPH) (n-C4:0) | But-2-enoyl-[acyl-carrier protein] + H+ + NADPH => Butyryl-ACP (n-C4:0ACP) + NADP+ | cytoplasm | 2.3.1.86 | - | -
3-oxoacyl-[acyl-carrier-protein] synthase (n-C6:0) | Butyryl-ACP (n-C4:0ACP) + H+ + Malonyl-[acyl-carrier protein] => 3-Oxohexanoyl-[acyl-carrier protein] + acyl carrier protein + CO2 | cytoplasm | 2.3.1.86 | PP_1916 or PP_4175 | -
3-oxoacyl-[acyl-carrier-protein] reductase (n-C6:0) | 3-Oxohexanoyl-[acyl-carrier protein] + H+ + NADPH <=> (R)-3-Hydroxyhexanoyl-[acyl-carrier protein] + NADP+ | cytoplasm | 1.1.1.100, 2.3.1.-, 2.3.1.85 | PP_1914 | -
3-hydroxyacyl-[acyl-carrier-protein] dehydratase (n-C6:0) | (R)-3-Hydroxyhexanoyl-[acyl-carrier protein] => H2O + trans-Hex-2-enoyl-[acyl-carrier protein] | cytoplasm | 2.3.1.-, 2.3.1.85, 2.3.1.86 | PP_4174 or PP_1602 | -
enoyl-[acyl-carrier-protein] reductase (NADPH) (n-C6:0) | H+ + NADPH + trans-Hex-2-enoyl-[acyl-carrier protein] => Hexanoyl-ACP (n-C6:0ACP) + NADP+ | cytoplasm | 2.3.1.86 | - | -
3-oxoacyl-[acyl-carrier-protein] synthase (n-C8:0) | H+ + Hexanoyl-ACP (n-C6:0ACP) + Malonyl-[acyl-carrier protein] => 3-Oxooctanoyl-[acyl-carrier protein] + acyl carrier protein + CO2 | cytoplasm | 2.3.1.86 | PP_1916 or PP_4175 | -
3-oxoacyl-[acyl-carrier-protein] reductase (n-C8:0) | 3-Oxooctanoyl-[acyl-carrier protein] + H+ + NADPH <=> (R)-3-Hydroxyoctanoyl-[acyl-carrier protein] + NADP+ | cytoplasm | 1.1.1.100, 2.3.1.-, 2.3.1.85 | PP_1914 | -
3-hydroxyacyl-[acyl-carrier-protein] dehydratase (n-C8:0) | (R)-3-Hydroxyoctanoyl-[acyl-carrier protein] => H2O + trans-Oct-2-enoyl-[acyl-carrier protein] | cytoplasm | 2.3.1.-, 2.3.1.85, 2.3.1.86 | PP_4174 or PP_1602 | -
enoyl-[acyl-carrier-protein] reductase (NADPH) (n-C8:0) | H+ + NADPH + trans-Oct-2-enoyl-[acyl-carrier protein] => NADP+ + Octanoyl-ACP (n-C8:0ACP) | cytoplasm | 2.3.1.86 | - | -
trans-2-decenoyl-ACP isomerase | trans-Dec-2-enoyl-[acyl-carrier protein] <=> cis-dec-3-enoyl-[acyl-carrier protein] (n-C10:1) | cytoplasm | - | PP_4174 | -
3-oxoacyl-[acyl-carrier-protein] synthase (n-C12:1) | cis-dec-3-enoyl-[acyl-carrier protein] (n-C10:1) + H+ + Malonyl-[acyl-carrier protein] => 3-oxo-cis-dodec-5-enoyl-[acyl-carrier protein] + acyl carrier protein + CO2 | cytoplasm | 2.3.1.41 | PP_4175 | -
3-oxoacyl-[acyl-carrier-protein] reductase (n-C12:1) | 3-oxo-cis-dodec-5-enoyl-[acyl-carrier protein] + H+ + NADPH => (R)-3-hydroxy-cis-dodec-5-enoyl-[acyl-carrier protein] + NADP+ | cytoplasm | 1.1.1.100 | PP_1914 | -
3-hydroxyacyl-[acyl-carrier-protein] dehydratase (n-C12:1) | (R)-3-hydroxy-cis-dodec-5-enoyl-[acyl-carrier protein] => H2O + trans-3-cis-5-dodecenoyl-[acyl-carrier protein] | cytoplasm | 4.2.1.61 | PP_4174 or PP_1602 | -
enoyl-[acyl-carrier-protein] reductase (NADPH) (n-C12:1) | H+ + NADPH + trans-3-cis-5-dodecenoyl-[acyl-carrier protein] => cis-dodec-5-enoyl-[acyl-carrier protein] (n-C12:1) + NADP+ | cytoplasm | 1.3.1.10 | - | -
3-oxoacyl-[acyl-carrier-protein] synthase (n-C14:1) | cis-dodec-5-enoyl-[acyl-carrier protein] (n-C12:1) + H+ + Malonyl-[acyl-carrier protein] => 3-oxo-cis-myristol-7-eoyl-[acyl-carrier protein] + acyl carrier protein + CO2 | cytoplasm | 2.3.1.41 | PP_4175 | -
3-oxoacyl-[acyl-carrier-protein] reductase (n-C14:1) | 3-oxo-cis-myristol-7-eoyl-[acyl-carrier protein] + H+ + NADPH => (R)-3-hydroxy-cis-myristol-7-eoyl-[acyl-carrier protein] + NADP+ | cytoplasm | 1.1.1.100 | PP_1914 | -
3-hydroxyacyl-[acyl-carrier-protein] dehydratase (n-C14:1) | (R)-3-hydroxy-cis-myristol-7-eoyl-[acyl-carrier protein] => H2O + trans-3-cis-7-myristoleoyl-[acyl-carrier protein] | cytoplasm | 4.2.1.61 | PP_4174 or PP_1602 | -
enoyl-[acyl-carrier-protein] reductase (NADPH) (n-C14:1) | H+ + NADPH + trans-3-cis-7-myristoleoyl-[acyl-carrier protein] => NADP+ + cis-tetradec-7-enoyl-[acyl-carrier protein] (n-C14:1) | cytoplasm | 1.3.1.10 | - | -
3-oxoacyl-[acyl-carrier-protein] synthase (n-C16:1) | H+ + Malonyl-[acyl-carrier protein] + cis-tetradec-7-enoyl-[acyl-carrier protein] (n-C14:1) => 3-oxo-cis-palm-9-eoyl-[acyl-carrier protein] + acyl carrier protein + CO2 | cytoplasm | 2.3.1.41 | PP_4175 | -
3-oxoacyl-[acyl-carrier-protein] reductase (n-C16:1) | 3-oxo-cis-palm-9-eoyl-[acyl-carrier protein] + H+ + NADPH => (R)-3-hydroxy-cis-palm-9-eoyl-[acyl-carrier protein] + NADP+ | cytoplasm | 1.1.1.100 | PP_1914 | -
3-hydroxyacyl-[acyl-carrier-protein] dehydratase (n-C16:1) | (R)-3-hydroxy-cis-palm-9-eoyl-[acyl-carrier protein] => H2O + trans-3-cis-9-palmitoleoyl-[acyl-carrier protein] | cytoplasm | 4.2.1.61 | PP_4174 or PP_1602 | -
enoyl-[acyl-carrier-protein] reductase (NADPH) (n-C16:1) | H+ + NADPH + trans-3-cis-9-palmitoleoyl-[acyl-carrier protein] => cis-hexadec-9-enoyl-[acyl-carrier protein] (n-C16:1) + NADP+ | cytoplasm | 1.3.1.10 | - | -
3-oxoacyl-[acyl-carrier-protein] synthase (n-C18:1) | H+ + cis-hexadec-9-enoyl-[acyl-carrier protein] (n-C16:1) + Malonyl-[acyl-carrier protein] => 3-oxo-cis-vacc-11-enoyl-[acyl-carrier protein] + acyl carrier protein + CO2 | cytoplasm | 2.3.1.179 | PP_4175 | -
3-oxoacyl-[acyl-carrier-protein] reductase (n-C18:1) | 3-oxo-cis-vacc-11-enoyl-[acyl-carrier protein] + H+ + NADPH => (R)-3-hydroxy-cis-vacc-11-enoyl-[acyl-carrier protein] + NADP+ | cytoplasm | 1.1.1.100 | PP_1914 | -
3-hydroxyacyl-[acyl-carrier-protein] dehydratase (n-C18:1) | (R)-3-hydroxy-cis-vacc-11-enoyl-[acyl-carrier protein] => H2O + trans-3-cis-11-vacceoyl-[acyl-carrier protein] | cytoplasm | 4.2.1.61 | PP_4174 or PP_1602 | -
enoyl-[acyl-carrier-protein] reductase (NADPH) (n-C18:1) | H+ + NADPH + trans-3-cis-11-vacceoyl-[acyl-carrier protein] => NADP+ + cis-octadec-11-enoyl-[acyl-carrier protein] (n-C18:1) | cytoplasm | 1.3.1.10 | - | -
beta-ketoacyl-ACP synthase (2) | Acetyl-CoA + H+ + Malonyl-[acyl-carrier protein] => Acetoacetyl-ACP + CO2 + CoA | cytoplasm | 2.3.1.180 | PP_4379 | -
Malonyl-ACP decarboxylase | H+ + Malonyl-[acyl-carrier protein] => Acetyl-ACP + CO2 | cytoplasm | 2.3.1, 4.1.1.87 | PP_4175 | -
cyclopropane fatty acid synthase (Phosphatidylethanolamine, n-C16:0) | 2 S-Adenosyl-L-methionine + phosphatidylethanolamine (dihexadec-9enoyl, n-C16:1) => 2 S-Adenosyl-L-homocysteine + cyclopropane phosphatidylethanolamine (dihexadec-9,10-cyclo-anoyl, n-C16:0 cyclo) + 2 H+ | cytoplasm | 2.1.1.79 | PP_2734 | -
cyclopropane fatty acid synthase (Phosphatidylglycerol, n-C16:0) | 2 S-Adenosyl-L-methionine + Phosphatidylglycerol (dihexadec-9-enoyl, n-C16:1) => 2 S-Adenosyl-L-homocysteine + cyclopropane phosphatidylglycerol (dihexadec-9,10-cyclo-anoyl, n-C16:0 cyclo) + 2 H+ | cytoplasm | 2.1.1.79 | PP_2734 | -
cyclopropane fatty acid synthase (Phosphatidylethanolamine, n-C18:0) | 2 S-Adenosyl-L-methionine + phosphatidylethanolamine (dioctadec-11-enoyl, n-C18:1) => 2 S-Adenosyl-L-homocysteine + cyclopropane phosphatidylethanolamine (dioctadec-11,12-cyclo-anoyl, n-C18:0 cyclo) + 2 H+ | cytoplasm | 2.1.1.79 | PP_2734 | -
cyclopropane fatty acid synthase (Phosphatidylglycerol, n-C18:0) | 2 S-Adenosyl-L-methionine + Phosphatidylglycerol (dioctadec-11-enoyl, n-C18:1) => 2 S-Adenosyl-L-homocysteine + cyclopropane phosphatidylglycerol (dioctadec-11,12-cyclo-anoyl, n-C18:0 cyclo) + 2 H+ | cytoplasm | 2.1.1.79 | PP_2734 | -